# beta-Lactam resistance - Xylella fastidiosa subsp. sandyi Ann-1
KEGG pathway xfs01501
Organism: Xylella fastidiosa subsp. sandyi Ann-1 (Prokaryotes > Bacteria > other Gammaproteobacteria > Xylella)
The steps and any description are KEGG's general ones. This genome's genes are matched to them by orthology.
Class: Human Diseases > Drug resistance: antimicrobial

The beta-lactam antibiotics are the most widely used group of antibiotics, which exert their effect by interfering with the structural crosslinking of peptidoglycans in bacterial cell walls. Over the past decades, a rapid increase in the number of beta-lactam-resistant clinical isolates is observed. Bacterial resistance to beta-lactam antibiotics can be achieved by any of the following strategies: producing inactivating enzymes called beta-lactamases, altering the beta-lactam targets of penicillin-binding proteins (PBPs), reducing transport of beta-lactams into the periplasmic space via changes in porins, and using the mechanisms for exclusion of beta-lactams by way of efflux pumps. Resistance may result from intrinsic properties of organisms, through gene mutations, and through plasmid- and transposon-specified genes.

[Interactions and regulation (reference wiring, genes placed by orthology)]
D934_06870 [ampC] inhibits beta-Lactam antibiotics.
beta-Lactam antibiotics inhibits D934_08790 [mrcA], D934_04035 [mrdA], D934_13200 [ftsI] and the complex of D934_10190 [acrA] + D934_00005 [tolC].
beta-Lactam antibiotics indirectly activates D934_01635 [ampG].
D934_01635 [ampG] indirectly activates D934_11010 [nagZ].

[Genes]
D934_01635: beta-lactamase [K08218]
D934_11010: beta-hexosaminidase [K01207; EC 3.2.1.52]
D934_06870: beta-lactamase [K01467; EC 3.5.2.6]
D934_10190: GntR family transcriptional regulator [K03585]
D934_00005: membrane protein [K12340]
D934_08790: peptidase [K05366; EC 2.4.99.28, 3.4.16.4]
D934_04035: penicillin-binding protein 2 [K05515; EC 3.4.16.4]
D934_13200: cell division protein [K03587; EC 3.4.16.4]
